One subsystem of EMBL GEMs Enterobacter lignolyticus SCF1, a genome-scale metabolic model of Enterobacter lignolyticus SCF1: 12 reactions and 17 genes.
The model file names no subsystems; reactions are grouped by the subsystem or pathway that their identifiers have in BiGG, VMH, KEGG or MetaCyc, so a group may be only a fragment of its pathway.

- NADP+ + D-Serine ⇌ 2-Aminomalonate semialdehyde + H+ + NADPH in the cytosol. D-serine dehydrogenase, encoded by WP_013366297.1.
- NADP+ + L-Serine ⇌ 2-Aminomalonate semialdehyde + H+ + NADPH in the cytosol. L-serine dehydrogenase (EC 1.1.1.276), encoded by WP_013366297.1.
- ATP + (R)-Glycerate → D-Glycerate 2-phosphate + ADP + H+ in the cytosol. Glycerate kinase (EC 2.7.1.31), encoded by WP_013365300.1 or WP_013367471.1.
- 3-Phospho-D-glycerate + NAD+ → 3-Phosphohydroxypyruvate + H+ + NADH in the cytosol. Phosphoglycerate dehydrogenase (EC 1.1.1.95), encoded by WP_013364866.1.
- 3-Phosphohydroxypyruvate + L-Glutamate → 2-Oxoglutarate + O-Phospho-L-serine in the cytosol. Phosphoserine transaminase (EC 2.6.1.52), encoded by WP_013366858.1.
- H2O + O-Phospho-L-serine → Phosphate + L-Serine in the cytosol. Phosphoserine phosphatase (L-serine) (EC 3.1.3.3), encoded by WP_013364391.1 or WP_013367710.1.
- L-Serine + 5,6,7,8-Tetrahydrofolate ⇌ Glycine + H2O + 5,10-Methylenetetrahydrofolate in the cytosol. Glycine hydroxymethyltransferase, reversible (EC 2.1.2.1), encoded by WP_013365214.1.
- Acetyl-CoA + Glycine ⇌ L-2-Amino-3-oxobutanoate + CoA in the cytosol. Glycine C-acetyltransferase (EC 2.3.1.37), encoded by WP_013364181.1.
- L-Serine → Ammonium + Pyruvate in the cytosol. L-serine deaminase (EC 4.3.1.19), encoded by WP_013364616.1 or WP_013364946.1 or WP_013365974.1 or WP_013366378.1 or WP_013368208.1 or (WP_013364946.1 and WP_013365974.1).
- H2O + O-Phospho-L-serine → Phosphate + L-Serine in the periplasm. Phospho-L-serine phosphatase (periplasmic) (EC 3.1.3.3), encoded by WP_013368064.1.
- D-Serine → Ammonium + Pyruvate in the cytosol. D-serine deaminase (EC 4.3.1.18), encoded by WP_013364083.1.
- NAD+ + L-Threonine → L-2-Amino-3-oxobutanoate + H+ + NADH in the cytosol. L-threonine dehydrogenase (EC 1.1.1.103), encoded by WP_013364182.1.

Genes: WP_013366297.1, WP_013365214.1, WP_013364181.1, WP_013365300.1, WP_013367471.1, WP_013364866.1, WP_013366858.1, WP_013364391.1, WP_013367710.1, WP_013368064.1, WP_013364083.1, WP_013364616.1, WP_013364946.1, WP_013365974.1, WP_013366378.1, WP_013368208.1, WP_013364182.1

Subsystem: Glycine and Serine Metabolism